Pathway: Biosynthesis of nucleotide sugars - Escherichia ruysiae
KEGG pathway eruy01250
Organism: Escherichia ruysiae (Prokaryotes > Bacteria > Enterobacteria > Escherichia)
The steps and any description are KEGG's general ones. This genome's genes are matched to them by orthology.
Class: Pathway map

## UDP-MurNAc biosynthesis, Fru-6P => UDP-MurNAc (module M00995, complete in this genome)
Step 1: D-Fructose 6-phosphate => D-Glucosamine 6-phosphate. L-Glutamine + D-Fructose 6-phosphate <=> L-Glutamate + D-Glucosamine 6-phosphate (R00768, EC 2.6.1.16). Catalysed by glutamine---fructose-6-phosphate transaminase (isomerizing): glmS (OSH18_12965).
Step 2: D-Glucosamine 6-phosphate => alpha-D-Glucosamine 1-phosphate. alpha-D-Glucosamine 1-phosphate <=> D-Glucosamine 6-phosphate (R02060, EC 5.4.2.10). Catalysed by phosphoglucosamine mutase: glmM (OSH18_10030).
Step 3: alpha-D-Glucosamine 1-phosphate => N-Acetyl-alpha-D-glucosamine 1-phosphate. Acetyl-CoA + alpha-D-Glucosamine 1-phosphate <=> CoA + N-Acetyl-alpha-D-glucosamine 1-phosphate (R05332, EC 2.3.1.157). Catalysed by bifunctional UDP-N-acetylglucosamine pyrophosphorylase / glucosamine-1-phosphate N-acetyltransferase: glmU (OSH18_12960).
Step 4: N-Acetyl-alpha-D-glucosamine 1-phosphate => UDP-N-acetyl-alpha-D-glucosamine. UTP + N-Acetyl-alpha-D-glucosamine 1-phosphate <=> Diphosphate + UDP-N-acetyl-alpha-D-glucosamine (R00416, EC 2.7.7.23). Catalysed by bifunctional UDP-N-acetylglucosamine pyrophosphorylase / glucosamine-1-phosphate N-acetyltransferase: glmU.
Step 5: UDP-N-acetyl-alpha-D-glucosamine => UDP-N-acetyl-3-(1-carboxyvinyl)-D-glucosamine. Phosphoenolpyruvate + UDP-N-acetyl-alpha-D-glucosamine <=> UDP-N-acetyl-3-(1-carboxyvinyl)-D-glucosamine + Orthophosphate (R00660, EC 2.5.1.7). Catalysed by UDP-N-acetylglucosamine 1-carboxyvinyltransferase: murA (OSH18_10095).
Step 6: UDP-N-acetyl-3-(1-carboxyvinyl)-D-glucosamine => UDP-N-acetylmuramate. UDP-N-acetylmuramate + NAD+ <=> UDP-N-acetyl-3-(1-carboxyvinyl)-D-glucosamine + NADH + H+ (R03191, EC 1.3.1.98). Catalysed by UDP-N-acetylmuramate dehydrogenase: murB (OSH18_14200). Alternatively: UDP-N-acetylmuramate + NADP+ <=> UDP-N-acetyl-3-(1-carboxyvinyl)-D-glucosamine + NADPH + H+ (R03192, EC 1.3.1.98). Catalysed by UDP-N-acetylmuramate dehydrogenase: murB.

## ADP-LDmanHep biosynthesis, sedoheptulose-7P => ADP-LDmanHep (module M00064, complete in this genome)
Step 1: Sedoheptulose 7-phosphate <=> D-glycero-beta-D-manno-Heptose 7-phosphate (R05645, EC 5.3.1.28). Catalysed by D-sedoheptulose 7-phosphate isomerase: lpcA (OSH18_08375).
Step 2: D-glycero-beta-D-manno-Heptose 7-phosphate => D-glycero-beta-D-manno-Heptose 1,7-bisphosphate. ATP + D-glycero-beta-D-manno-Heptose 7-phosphate <=> ADP + D-glycero-beta-D-manno-Heptose 1,7-bisphosphate (R05646, EC 2.7.1.167). Catalysed by D-beta-D-heptose 7-phosphate kinase / D-beta-D-heptose 1-phosphate adenosyltransferase: hldE (OSH18_16345).
Step 3: D-glycero-beta-D-manno-Heptose 1,7-bisphosphate => D-glycero-beta-D-manno-Heptose 1-phosphate. D-glycero-beta-D-manno-Heptose 1,7-bisphosphate + H2O <=> D-glycero-beta-D-manno-Heptose 1-phosphate + Orthophosphate (R05647, EC 3.1.3.82). Catalysed by D-glycero-D-manno-heptose 1,7-bisphosphate phosphatase: gmhB (OSH18_08610).
Step 4: D-glycero-beta-D-manno-Heptose 1-phosphate => ADP-D-glycero-beta-D-manno-heptose. ATP + D-glycero-beta-D-manno-Heptose 1-phosphate <=> Diphosphate + ADP-D-glycero-beta-D-manno-heptose (R05644, EC 2.7.7.70). Catalysed by D-beta-D-heptose 7-phosphate kinase / D-beta-D-heptose 1-phosphate adenosyltransferase: hldE.
Step 5: ADP-D-glycero-beta-D-manno-heptose <=> ADP-L-glycero-beta-D-manno-heptose (R05176, EC 5.1.3.20). Catalysed by ADP-L-glycero-D-manno-heptose 6-epimerase: rfaD (OSH18_13620).

## CMP-KDO biosynthesis, ribulose-5P => CMP-KDO (module M00063, complete in this genome)
Step 1: D-Ribulose 5-phosphate => D-Arabinose 5-phosphate. D-Arabinose 5-phosphate <=> D-Ribulose 5-phosphate (R01530, EC 5.3.1.13). Catalysed by arabinose-5-phosphate isomerase: kdsD (OSH18_10135), OSH18_16865.
Step 2: D-Arabinose 5-phosphate => 3-Deoxy-D-manno-octulosonate 8-phosphate. 3-Deoxy-D-manno-octulosonate 8-phosphate + Orthophosphate <=> Phosphoenolpyruvate + D-Arabinose 5-phosphate + H2O (R03254, EC 2.5.1.55). Catalysed by 2-dehydro-3-deoxyphosphooctonate aldolase (KDO 8-P synthase): kdsA (OSH18_01375).
Step 3: 3-Deoxy-D-manno-octulosonate 8-phosphate => 3-Deoxy-D-manno-octulosonate. 3-Deoxy-D-manno-octulosonate 8-phosphate + H2O <=> 3-Deoxy-D-manno-octulosonate + Orthophosphate (R03350, EC 3.1.3.45). Catalysed by 3-deoxy-D-manno-octulosonate 8-phosphate phosphatase (KDO 8-P phosphatase): kdsC (OSH18_10140).
Step 4: 3-Deoxy-D-manno-octulosonate => CMP-3-deoxy-D-manno-octulosonate. CTP + 3-Deoxy-D-manno-octulosonate <=> Diphosphate + CMP-3-deoxy-D-manno-octulosonate (R03351, EC 2.7.7.38). Catalysed by 3-deoxy-manno-octulosonate cytidylyltransferase (CMP-KDO synthetase): kdsB (OSH18_05045), kdsB (OSH18_16850).

## Und-P-alpha-L-Ara4N biosynthesis, UDP-Glc => UDP-L-Ara4FN => Und-P-alpha-L-Ara4N (module M00761, complete in this genome)
Step 1: UDP-glucose => UDP-glucuronate. UDP-glucose + H2O + 2 NAD+ <=> UDP-glucuronate + 2 NADH + 2 H+ (R00286, EC 1.1.1.22). Catalysed by UDPglucose 6-dehydrogenase: ugd (OSH18_00425).
Step 2: UDP-glucuronate => UDP-L-Ara4O. UDP-glucuronate + NAD+ <=> UDP-L-Ara4O + CO2 + NADH + H+ (R07658, EC 1.1.1.305). Catalysed by UDP-4-amino-4-deoxy-L-arabinose formyltransferase / UDP-glucuronic acid dehydrogenase (UDP-4-keto-hexauronic acid decarboxylating): arnA (OSH18_20040).
Step 3: UDP-L-Ara4O => UDP-L-Ara4N. UDP-L-Ara4O + L-Glutamate <=> UDP-L-Ara4N + 2-Oxoglutarate (R07659, EC 2.6.1.87). Catalysed by UDP-4-amino-4-deoxy-L-arabinose-oxoglutarate aminotransferase: arnB (OSH18_20050).
Step 4: UDP-L-Ara4N => UDP-L-Ara4FN. 10-Formyltetrahydrofolate + UDP-L-Ara4N <=> Tetrahydrofolate + UDP-L-Ara4FN (R07660, EC 2.1.2.13). Catalysed by UDP-4-amino-4-deoxy-L-arabinose formyltransferase / UDP-glucuronic acid dehydrogenase (UDP-4-keto-hexauronic acid decarboxylating): arnA.
Step 5: UDP-L-Ara4FN => Undecaprenyl phosphate alpha-L-Ara4FN. UDP-L-Ara4FN + di-trans,poly-cis-Undecaprenyl phosphate <=> Undecaprenyl phosphate alpha-L-Ara4FN + UDP (R07661, EC 2.4.2.53). Catalysed by undecaprenyl-phosphate 4-deoxy-4-formamido-L-arabinose transferase: arnC (OSH18_20045).
Step 6: Undecaprenyl phosphate alpha-L-Ara4FN => Undecaprenyl phosphate alpha-L-Ara4N. Undecaprenyl phosphate alpha-L-Ara4FN + H2O <=> Undecaprenyl phosphate alpha-L-Ara4N + Formate (R07662, EC 3.5.1.-). Catalysed by undecaprenyl phosphate-alpha-L-ara4FN deformylase: arnD (OSH18_20035).

## dTDP-L-Rha biosynthesis, Glc-1P => dTDP-L-Rha (module M00793, complete in this genome)
Step 1: D-Glucose 1-phosphate => dTDP-glucose. dTTP + D-Glucose 1-phosphate <=> Diphosphate + dTDP-glucose (R02328, EC 2.7.7.24). Catalysed by glucose-1-phosphate thymidylyltransferase: rfbA (OSH18_00380).
Step 2: dTDP-glucose => dTDP-4-oxo-6-deoxy-D-glucose. dTDP-glucose <=> dTDP-4-oxo-6-deoxy-D-glucose + H2O (R06513, EC 4.2.1.46). Catalysed by dTDP-glucose 4,6-dehydratase: rfbB (OSH18_00370).
Step 3: dTDP-4-oxo-6-deoxy-D-glucose <=> dTDP-4-dehydro-beta-L-rhamnose (R06514, EC 5.1.3.13). Catalysed by dTDP-4-dehydrorhamnose 3,5-epimerase: rfbC (OSH18_00385).
Step 4: dTDP-4-dehydro-beta-L-rhamnose => dTDP-L-rhamnose. dTDP-L-rhamnose + NADP+ <=> dTDP-4-dehydro-beta-L-rhamnose + NADPH + H+ (R02777, EC 1.1.1.133). Catalysed by dTDP-4-dehydrorhamnose reductase: rfbD (OSH18_00375).

## dTDP-D-Fuc4NAc biosynthesis, Glc-1P => dTDP-D-Fuc4NAc (module M01025, complete in this genome)
Step 1: D-Glucose 1-phosphate => dTDP-glucose. Reaction R02328 (rfbA), as in step 1 of module M00793.
Step 2: dTDP-glucose => dTDP-4-oxo-6-deoxy-D-glucose. Reaction R06513 (rfbB), as in step 2 of module M00793.
Step 3: dTDP-4-oxo-6-deoxy-D-glucose => dTDP-4-amino-4,6-dideoxy-D-galactose. dTDP-4-amino-4,6-dideoxy-D-galactose + 2-Oxoglutarate <=> dTDP-4-oxo-6-deoxy-D-glucose + L-Glutamate (R04438, EC 2.6.1.59). Catalysed by dTDP-4-amino-4,6-dideoxygalactose transaminase: rffA (OSH18_12675).
Step 4: dTDP-4-amino-4,6-dideoxy-D-galactose => dTDP-4-acetamido-4,6-dideoxy-alpha-D-galactose. Acetyl-CoA + dTDP-4-amino-4,6-dideoxy-D-galactose <=> CoA + dTDP-4-acetamido-4,6-dideoxy-alpha-D-galactose (R10142, EC 2.3.1.210). Catalysed by dTDP-4-amino-4,6-dideoxy-D-galactose acyltransferase: rffC (OSH18_12680).

## UDP-Glc biosynthesis, Glc => UDP-Glc (module M00549, complete in this genome)
Step 1: alpha-D-Glucose => alpha-D-Glucose 6-phosphate. ATP + alpha-D-Glucose <=> ADP + alpha-D-Glucose 6-phosphate (R01786, EC 2.7.1.2). Catalysed by glucokinase: glk (OSH18_19500).
Step 2: alpha-D-Glucose 6-phosphate => D-Glucose 1-phosphate. D-Glucose 1-phosphate <=> alpha-D-Glucose 6-phosphate (R00959, EC 5.4.2.2). Catalysed by phosphoglucomutase: pgm (OSH18_06230).
Step 3: D-Glucose 1-phosphate => UDP-glucose. UTP + D-Glucose 1-phosphate <=> Diphosphate + UDP-glucose (R00289, EC 2.7.7.9). Catalysed by UTP--glucose-1-phosphate uridylyltransferase: galF (OSH18_00365), galU (OSH18_01485).

## GDP-Man biosynthesis, Fru-6P => GDP-Man (module M01000, complete in this genome)
Step 1: D-Fructose 6-phosphate <=> D-Mannose 6-phosphate. D-Mannose 6-phosphate <=> D-Fructose 6-phosphate (R00772, EC 5.3.1.8). Catalysed by mannose-6-phosphate isomerase: manA (OSH18_02780).
Step 2: D-Mannose 6-phosphate <=> D-Mannose 1-phosphate (R01818, EC 5.4.2.8). Catalysed by phosphomannomutase: cpsG (OSH18_00335).
Step 3: D-Mannose 1-phosphate => GDP-mannose. GTP + D-Mannose 1-phosphate <=> Diphosphate + GDP-mannose (R00885, EC 2.7.7.13). Catalysed by mannose-1-phosphate guanylyltransferase: cpsB (OSH18_00330).

## UDP-Gal biosynthesis, Gal => UDP-Gal (module M00554, complete in this genome)
Step 1: alpha-D-Galactose => alpha-D-Galactose 1-phosphate. ATP + alpha-D-Galactose <=> ADP + alpha-D-Galactose 1-phosphate (R01092, EC 2.7.1.6). Catalysed by galactokinase: galK (OSH18_05930).
Step 2: alpha-D-Galactose 1-phosphate => UDP-alpha-D-galactose. UDP-glucose + alpha-D-Galactose 1-phosphate <=> D-Glucose 1-phosphate + UDP-alpha-D-galactose (R00955, EC 2.7.7.12). Catalysed by UDPglucose--hexose-1-phosphate uridylyltransferase: galT (OSH18_05925).

## GDP-L-Fuc biosynthesis, GDP-Man => GDP-L-Fuc (module M01016, complete in this genome)
Step 1: GDP-mannose => GDP-4-dehydro-6-deoxy-D-mannose. GDP-mannose <=> GDP-4-dehydro-6-deoxy-D-mannose + H2O (R00888, EC 4.2.1.47). Catalysed by GDPmannose 4,6-dehydratase: gmd (OSH18_00310).
Step 2: GDP-4-dehydro-6-deoxy-D-mannose => GDP-L-fucose. GDP-L-fucose + NADP+ <=> GDP-4-dehydro-6-deoxy-D-mannose + NADPH + H+ (R05692, EC 1.1.1.271). Catalysed by GDP-L-fucose synthase: fcl (OSH18_00315).

## UDP-ManNAcA biosynthesis, UDP-GlcNAc => UDP-ManNAcA (module M01014, complete in this genome)
Step 1: UDP-N-acetyl-alpha-D-glucosamine <=> UDP-N-acetyl-D-mannosamine (R00420, EC 5.1.3.14). Catalysed by UDP-N-acetylglucosamine 2-epimerase (non-hydrolysing): wecB (OSH18_12690), wecB (OSH18_16815).
Step 2: UDP-N-acetyl-D-mannosamine => UDP-N-acetyl-D-mannosaminouronate. UDP-N-acetyl-D-mannosamine + 2 NAD+ + H2O <=> UDP-N-acetyl-D-mannosaminouronate + 2 NADH + 2 H+ (R03317, EC 1.1.1.336). Catalysed by UDP-N-acetyl-D-mannosaminuronic acid dehydrogenase: wecC (OSH18_12685), wecC (OSH18_16820).

## GDP-DDmanHep biosynthesis, sedoheptulose-7P => GDP-DDmanHep (module M01028, partly present)
Step 1: Sedoheptulose 7-phosphate <=> D-glycero-alpha-D-manno-Heptose 7-phosphate (R09769, EC 5.3.1.28). Catalysed by D-sedoheptulose 7-phosphate isomerase: lpcA.
Step 2: D-glycero-alpha-D-manno-Heptose 7-phosphate => D-glycero-alpha-D-manno-Heptose 1,7-bisphosphate. Reaction R09770. No gene is listed for this step.
Step 3: D-glycero-alpha-D-manno-Heptose 1,7-bisphosphate => D-glycero-alpha-D-manno-Heptose 1-phosphate. D-glycero-alpha-D-manno-Heptose 1,7-bisphosphate + H2O <=> D-glycero-alpha-D-manno-Heptose 1-phosphate + Orthophosphate (R09771, EC 3.1.3.83). Catalysed by D-glycero-D-manno-heptose 1,7-bisphosphate phosphatase: gmhB.
Step 4: D-glycero-alpha-D-manno-Heptose 1-phosphate => GDP-D-glycero-alpha-D-manno-heptose. Reaction R09772. No gene is listed for this step.

## Further reactions
  1,6-Anhydro-N-acetyl-beta-muramate => N-Acetylmuramic acid 6-phosphate. ATP + 1,6-Anhydro-N-acetyl-beta-muramate + H2O <=> ADP + N-Acetylmuramic acid 6-phosphate (R12755, EC 2.7.1.170). Catalysed by anhydro-N-acetylmuramic acid kinase: anmK (OSH18_02920).
  N-Acetyl-D-glucosamine => N-Acetyl-D-glucosamine 6-phosphate. ATP + N-Acetyl-D-glucosamine <=> ADP + N-Acetyl-D-glucosamine 6-phosphate (R01201, EC 2.7.1.59). Catalysed by N-acetylglucosamine kinase: nagK (OSH18_04165).
  UDP-glucose <=> UDP-alpha-D-galactose (R00291, EC 5.1.3.2). Catalysed by UDP-glucose 4-epimerase: galE (OSH18_05920).
  D-Glucose 1-phosphate => ADP-glucose. ATP + D-Glucose 1-phosphate <=> Diphosphate + ADP-glucose (R00948, EC 2.7.7.27). Catalysed by glucose-1-phosphate adenylyltransferase: glgC (OSH18_11310).
  alpha-D-Glucose 6-phosphate <=> D-Fructose 6-phosphate (R13199, EC 5.3.1.9). Catalysed by glucose-6-phosphate isomerase: pgi (OSH18_14570).
  D-Fructose => D-Fructose 6-phosphate. ATP + D-Fructose <=> ADP + D-Fructose 6-phosphate (R00760, EC 2.7.1.4). Catalysed by fructokinase: mak (OSH18_07510).

## Modules complete in this genome
  CMP-KDO biosynthesis, ribulose-5P => CMP-KDO (M00063)
  ADP-LDmanHep biosynthesis, sedoheptulose-7P => ADP-LDmanHep (M00064)
  UDP-Glc biosynthesis, Glc => UDP-Glc (M00549)
  Und-P-alpha-L-Ara4N biosynthesis, UDP-Glc => UDP-L-Ara4FN => Und-P-alpha-L-Ara4N (M00761)
  UDP-Gal biosynthesis, Gal => UDP-Gal (M00554)
  dTDP-L-Rha biosynthesis, Glc-1P => dTDP-L-Rha (M00793)
  UDP-GlcNAc biosynthesis, prokaryotes, Fru-6P => UDP-GlcNAc (M00909)
  UDP-MurNAc biosynthesis, Fru-6P => UDP-MurNAc (M00995)
  GDP-L-Fuc biosynthesis, GDP-Man => GDP-L-Fuc (M01016)
  UDP-ManNAcA biosynthesis, UDP-GlcNAc => UDP-ManNAcA (M01014)
  dTDP-D-Fuc4NAc biosynthesis, Glc-1P => dTDP-D-Fuc4NAc (M01025)
  GDP-Man biosynthesis, Fru-6P => GDP-Man (M01000)
